filtered-Reactions.tbl (DriesClose/Validation-PaRMMoSaHN): palmitate biosynthesis II (type II fatty acid synthase)
Organism: an organism or community that the file does not name
19 reactions and 3 genes.

reaction | equation | compartment | EC | gene rule | PMID
Octanoyl-[acyl-carrier protein]:malonyl-[acyl-carrier-protein] C-acyltransferase (decarboxylating) | H+ + Octanoyl-ACP + Malonyl-acyl-carrierprotein- -> CO2 + 3-oxodecanoyl-acp + ACP | cytosol | 2.3.1.179, 2.3.1.41 | BPNJPA_01105 or BPNJPA_01130 | -
Tetradecanoyl-[acyl-carrier protein]:malonyl-[acyl-carrier-protein] C-acyltransferase (decarboxylating) | H+ + Malonyl-acyl-carrierprotein- + Myristoyl-ACP -> CO2 + ACP + 3-oxohexadecanoyl-acp | cytosol | 2.3.1.179, 2.3.1.41 | BPNJPA_01105 or BPNJPA_01130 | -
dodecanoyl-[acyl-carrier-protein]:malonyl-[acyl-carrier-protein] C-acyltransferase (decarboxylating) | H+ + Malonyl-acyl-carrierprotein- + Dodecanoyl-ACP -> CO2 + ACP + 3-oxotetradecanoyl-acp | cytosol | 2.3.1.179, 2.3.1.41 | BPNJPA_01105 or BPNJPA_01130 | -
butyryl-[acyl-carrier protein]:malonyl-[acyl-carrier-protein] C-acyltransferase (decarboxylating) | H+ + Malonyl-acyl-carrierprotein- + Butyryl-ACP -> CO2 + ACP + 3-Oxohexanoyl-[acp] | cytosol | 2.3.1.179, 2.3.1.41 | BPNJPA_01105 or BPNJPA_01130 | -
Decanoyl-[acyl-carrier protein]:malonyl-[acyl-carrier-protein] C-acyltransferase (decarboxylating) | H+ + Malonyl-acyl-carrierprotein- + Decanoyl-ACP -> CO2 + ACP + 3-oxododecanoyl-acp | cytosol | 2.3.1.179, 2.3.1.41 | BPNJPA_01105 or BPNJPA_01130 | -
hexanoyl-[acyl-carrier protein]:malonyl-[acyl-carrier-protein] C-acyltransferase (decarboxylating) | H+ + Malonyl-acyl-carrierprotein- + Hexanoyl-ACP -> CO2 + ACP + 3-oxooctanoyl-acp | cytosol | 2.3.1.179, 2.3.1.41 | BPNJPA_01105 or BPNJPA_01130 | -
Dodecanoyl-[acyl-carrier-protein] hydrolase | H2O + Dodecanoyl-ACP -> H+ + ACP + ddca | cytosol | 3.1.2.21 | BPNJPA_05300 | -
3-oxoacyl-[acyl-carrier-protein] synthase (n-C12:1) | H+ + Malonyl-acyl-carrierprotein- + cis-dec-3-enoyl-[acyl-carrier protein] -> CO2 + ACP + 3-oxo-cis-dodec-5-enoyl-[acyl-carrier protein] | cytosol | 2.3.1.179, 2.3.1.41 | BPNJPA_01105 | -
3-oxoacyl-[acyl-carrier-protein] synthase (n-C14:1) | H+ + Malonyl-acyl-carrierprotein- + cis-dodec-5-enoyl-[acyl-carrier protein] -> CO2 + ACP + 3-oxo-cis-myristol-7-eoyl-[acyl-carrier protein] | cytosol | 2.3.1.179, 2.3.1.41 | BPNJPA_01105 | -
3-oxoacyl-[acyl-carrier-protein] synthase (n-C16:1) | H+ + Malonyl-acyl-carrierprotein- + Tetradecenoyl-ACP -> CO2 + ACP + 3-oxo-cis-palm-9-eoyl-[acyl-carrier protein] | cytosol | 2.3.1.179, 2.3.1.41 | BPNJPA_01105 | -
3-oxoacyl-[acyl-carrier-protein] synthase (n-C18:0) | H+ + Malonyl-acyl-carrierprotein- + Palmitoyl-ACP -> CO2 + ACP + 3-Oxooctadecanoyl-[acyl-carrier protein] | cytosol | 2.3.1.179, 2.3.1.41 | BPNJPA_01105 | -
3-oxoacyl-[acyl-carrier-protein] synthase (n-C18:1) | H+ + Malonyl-acyl-carrierprotein- + Hexadecenoyl-ACP -> CO2 + ACP + 3-oxo-cis-vacc-11-enoyl-[acyl-carrier protein] | cytosol | 2.3.1.179, 2.3.1.41 | BPNJPA_01105 | -
b-ketoacyl synthetase (Iso-C14:0) | 12 H+ + 8 NADPH + 4 Malonyl-acyl-carrierprotein- + Iso-C6:0 ACP -> 4 CO2 + 4 H2O + 8 NADP + 4 ACP + Iso-C14:0 ACP | cytosol | 2.3.1.179, 2.3.1.41 | BPNJPA_01105 | -
b-ketoacyl synthetase (Iso-C15:0) | 12 H+ + 8 NADPH + 4 Malonyl-acyl-carrierprotein- + Iso-C7:0 ACP -> 4 CO2 + 4 H2O + 8 NADP + 4 ACP + iso-C15:0 ACP | cytosol | 2.3.1.179, 2.3.1.41 | BPNJPA_01105 | -
b-ketoacyl synthetase (C15:0) | 15 H+ + 10 NADPH + 5 Malonyl-acyl-carrierprotein- + Fatty Acid (n-C5:0 ACP) -> 5 CO2 + 5 H2O + 10 NADP + 5 ACP + pentadecanoyl-ACP (n-C15:0ACP) | cytosol | 2.3.1.179, 2.3.1.41 | BPNJPA_01105 | -
b-ketoacyl synthetase (Iso-C16:0) | 15 H+ + 10 NADPH + 5 Malonyl-acyl-carrierprotein- + Iso-C6:0 ACP -> 5 CO2 + 5 H2O + 10 NADP + 5 ACP + Iso-C16:0 ACP | cytosol | 2.3.1.179, 2.3.1.41 | BPNJPA_01105 | -
b-ketoacyl synthetase (C17:0) | 18 H+ + 12 NADPH + 6 Malonyl-acyl-carrierprotein- + Fatty Acid (n-C5:0 ACP) -> 6 CO2 + 6 H2O + 12 NADP + 6 ACP + heptadecanoyl-ACP (n-C17:0ACP) | cytosol | 2.3.1.179, 2.3.1.41 | BPNJPA_01105 | -
MALONYL-ACPDECARBOX-RXN | H+ + Malonyl-acyl-carrierprotein- -> CO2 + Acetyl-ACP | cytosol | 2.3.1.179, 2.3.1.41 | BPNJPA_01105 | -
Acyl-[acyl-carrier-protein]:malonyl-[acyl-carrier-protein] C-acyltransferase (decarboxylating) | H+ + Malonyl-acyl-carrierprotein- + Acetyl-ACP -> CO2 + ACP + Acetoacetyl-ACP | cytosol | 2.3.1.179, 2.3.1.41 | BPNJPA_01105 or BPNJPA_01130 | -